Pathway: Selenocompound metabolism - Rhizobium etli CIAT 652
KEGG pathway rec00450
Organism: Rhizobium etli CIAT 652 (Prokaryotes > Bacteria > Alphaproteobacteria > Rhizobium)
Projected from a reference pathway through KEGG orthologs, so not all of it need apply to this organism.
Class: Metabolism > Metabolism of other amino acids

Reactions:
  L-Selenocysteine => L-Alanine + Hydrogen selenide. L-Selenocysteine + Reduced acceptor <=> Hydrogen selenide + L-Alanine + Acceptor (R03599, EC 4.4.1.16). Catalysed by cysteine desulfurase / selenocysteine lyase: RHECIAT_CH0002358.
  L-Seryl-tRNA(Sec) + Selenophosphoric acid => L-Selenocysteinyl-tRNA(Sec). L-Seryl-tRNA(Sec) + Selenophosphoric acid <=> L-Selenocysteinyl-tRNA(Sec) + Orthophosphate (R08219, EC 2.9.1.1). Catalysed by L-seryl-tRNA(Ser) seleniumtransferase: selA (RHECIAT_PA0000274).
  Selenate => Adenylyl selenate. ATP + Selenate <=> Diphosphate + Adenylyl selenate (R04929, EC 2.7.7.4). Catalysed by sulfate adenylyltransferase subunit 1: cysN (RHECIAT_CH0001211); sulfate adenylyltransferase subunit 2: cysD (RHECIAT_CH0001212).
  L-Selenocystathionine => Selenohomocysteine. L-Selenocystathionine + H2O <=> Selenohomocysteine + Ammonia + Pyruvate (R04941, EC 4.4.1.13). Catalysed by cysteine-S-conjugate beta-lyase: metC (RHECIAT_CH0001992).
  Selenohomocysteine => L-Selenomethionine. Selenohomocysteine + 5-Methyltetrahydropteroyltri-L-glutamate <=> L-Selenomethionine + Tetrahydropteroyltri-L-glutamate (R09365, EC 2.1.1.13). Catalysed by 5-methyltetrahydrofolate--homocysteine methyltransferase: metH (RHECIAT_CH0003056).
  L-Selenomethionine => Methaneselenol. L-Selenomethionine + H2O <=> Methaneselenol + Ammonia + 2-Oxobutanoate (R04770, EC 4.4.1.11). Catalysed by methionine-gamma-lyase: mdeAc (RHECIAT_PC0000024).
  L-Selenomethionine => Selenomethionyl-tRNA(Met). ATP + L-Selenomethionine + tRNA(Met) <=> AMP + Diphosphate + Selenomethionyl-tRNA(Met) (R04773, EC 6.1.1.10). Catalysed by methionyl-tRNA synthetase: metS (RHECIAT_CH0002242).
  Selenite => Hydrogen selenide. Hydrogen selenide + 3 NADP+ + 3 H2O <=> Selenite + 3 NADPH + 5 H+ (R03596, EC 1.8.1.9). Catalysed by thioredoxin reductase (NADPH): RHECIAT_PC0000149, trxB (RHECIAT_CH0003142).
  Methylselenic acid => Methaneselenol. 2 NADPH + 2 H+ + Methylselenic acid <=> 2 NADP+ + 2 H2O + Methaneselenol (R09372, EC 1.8.1.9). Catalysed by thioredoxin reductase (NADPH): RHECIAT_PC0000149, trxB.
